Pathway: Monobactam biosynthesis - Caulobacter sp. ErkDOM-YI
KEGG pathway caue00261
Organism: Caulobacter sp. ErkDOM-YI (Prokaryotes > Bacteria > Alphaproteobacteria > Caulobacter)
Genes are placed on KEGG's reference pathway by orthology. The organism may not use every step.
Only part of this genome's gene assignments is listed here.
Class: Metabolism > Biosynthesis of other secondary metabolites

Reactions:
  Sulfate => Adenylyl sulfate. ATP + Sulfate <=> Diphosphate + Adenylyl sulfate (R00529, EC 2.7.7.4). Catalysed by bifunctional enzyme CysN/CysC: cysN (ACN2C6_09755); sulfate adenylyltransferase subunit 2: cysD (ACN2C6_09750).
  (2S,4S)-4-Hydroxy-2,3,4,5-tetrahydrodipicolinate => 2,3,4,5-Tetrahydrodipicolinate. 2,3,4,5-Tetrahydrodipicolinate + NAD+ + H2O <=> (2S,4S)-4-Hydroxy-2,3,4,5-tetrahydrodipicolinate + NADH + H+ (R04198, EC 1.17.1.8). Catalysed by 4-hydroxy-tetrahydrodipicolinate reductase: dapB (ACN2C6_18880).
  (2S,4S)-4-Hydroxy-2,3,4,5-tetrahydrodipicolinate => 2,3,4,5-Tetrahydrodipicolinate. 2,3,4,5-Tetrahydrodipicolinate + NADP+ + H2O <=> (2S,4S)-4-Hydroxy-2,3,4,5-tetrahydrodipicolinate + NADPH + H+ (R04199, EC 1.17.1.8). Catalysed by 4-hydroxy-tetrahydrodipicolinate reductase: dapB.
